bg11-EX_photon_e478.046-treatment_5h_37.5Context_Model (extrevaro/e-merlin): Intracellular demand
Organism: an organism or community that the file does not name
1 reaction.
The model file names no subsystems; reactions are grouped by the subsystem or pathway that their identifiers have in BiGG, VMH, KEGG or MetaCyc, so a group may be only a fragment of its pathway.

Boundary reactions, cytosol, leaves the system: 5-Methylthio-5-deoxy-D-ribulose 1-phosphate.